A KEGG organism pathway
Organism: Enterobacter sp. R4-368 (Prokaryotes > Bacteria > Enterobacteria > Enterobacter)
Derived from the reference map by orthology, which does not show that the pathway is active here.

Reaction sequence 1 (genes listed for only part of it)
Step 1: L-Methionine => S-Adenosyl-L-methionine. Orthophosphate + Diphosphate + S-Adenosyl-L-methionine <=> ATP + L-Methionine + H2O (R00177, EC 2.5.1.6). Catalysed by S-adenosylmethionine synthetase: H650_10950.
Step 2: S-Adenosyl-L-methionine => S-Adenosylmethioninamine. S-Adenosyl-L-methionine + H+ <=> S-Adenosylmethioninamine + CO2 (R00178, EC 4.1.1.50). Catalysed by S-adenosylmethionine decarboxylase: H650_19440.
Step 3: S-Adenosylmethioninamine => 5'-Methylthioadenosine. S-Adenosylmethioninamine + Putrescine <=> 5'-Methylthioadenosine + Spermidine (R01920, EC 2.5.1.16). Catalysed by spermidine synthase: H650_19445.
Step 4: 5'-Methylthioadenosine => 5-Methylthio-D-ribose. 5'-Methylthioadenosine + H2O <=> Adenine + 5-Methylthio-D-ribose (R01401, EC 3.2.2.9). Catalysed by adenosylhomocysteine nucleosidase: H650_19585.
Step 5: 5-Methylthio-D-ribose => S-Methyl-5-thio-D-ribose 1-phosphate. ATP + 5-Methylthio-D-ribose <=> ADP + S-Methyl-5-thio-D-ribose 1-phosphate (R04143, EC 2.7.1.100). Catalysed by 5-methylthioribose kinase: H650_21700.
- Alternative to steps 4-5: 5'-Methylthioadenosine => S-Methyl-5-thio-D-ribose 1-phosphate. 5'-Methylthioadenosine + Orthophosphate <=> Adenine + S-Methyl-5-thio-D-ribose 1-phosphate (R01402, EC 2.4.2.28). Catalysed by purine-nucleoside/S-methyl-5'-thioadenosine phosphorylase / adenosine deaminase: H650_08735.
Step 6: S-Methyl-5-thio-D-ribose 1-phosphate <=> S-Methyl-5-thio-D-ribulose 1-phosphate (R04420, EC 5.3.1.23). Catalysed by methylthioribose-1-phosphate isomerase: H650_21705.
Step 7: S-Methyl-5-thio-D-ribulose 1-phosphate => 2,3-Diketo-5-methylthiopentyl-1-phosphate. S-Methyl-5-thio-D-ribulose 1-phosphate <=> 2,3-Diketo-5-methylthiopentyl-1-phosphate + H2O (R07392, EC 4.2.1.109). Catalysed by methylthioribulose-1-phosphate dehydratase: H650_21880.
Step 8: 2,3-Diketo-5-methylthiopentyl-1-phosphate => 2-Hydroxy-3-keto-5-methylthiopentenyl-1-phosphate. Reaction R07393. No gene is listed for this step.
Step 9: 2-Hydroxy-3-keto-5-methylthiopentenyl-1-phosphate => 1,2-Dihydroxy-5-(methylthio)pent-1-en-3-one. Reaction R07394. No gene is listed for this step.
- Alternative to steps 8-9: 2,3-Diketo-5-methylthiopentyl-1-phosphate => 1,2-Dihydroxy-5-(methylthio)pent-1-en-3-one. 2,3-Diketo-5-methylthiopentyl-1-phosphate + H2O <=> 1,2-Dihydroxy-5-(methylthio)pent-1-en-3-one + Orthophosphate (R07395, EC 3.1.3.77). Catalysed by enolase-phosphatase E1: H650_21875.
Step 10: 1,2-Dihydroxy-5-(methylthio)pent-1-en-3-one => 4-Methylthio-2-oxobutanoic acid. 1,2-Dihydroxy-5-(methylthio)pent-1-en-3-one + Oxygen <=> 4-Methylthio-2-oxobutanoic acid + Formate (R07364, EC 1.13.11.54). Catalysed by 1,2-dihydroxy-3-keto-5-methylthiopentene dioxygenase: H650_21870.
Step 11: 4-Methylthio-2-oxobutanoic acid => L-Methionine. 4-Methylthio-2-oxobutanoic acid + L-Glutamate <=> L-Methionine + 2-Oxoglutarate (R07396, EC 2.6.1.57). Catalysed by aromatic-amino-acid transaminase: H650_16920.

Reaction sequence 2 (genes listed for only part of it)
Step 1: L-Aspartate => 4-Phospho-L-aspartate. ATP + L-Aspartate <=> ADP + 4-Phospho-L-aspartate (R00480, EC 2.7.2.4). Catalysed by aspartate kinase: H650_03045, H650_16755; bifunctional aspartokinase / homoserine dehydrogenase 1: thrA (H650_18945); bifunctional aspartokinase / homoserine dehydrogenase 2: metL (H650_15820).
Step 2: 4-Phospho-L-aspartate => L-Aspartate 4-semialdehyde. L-Aspartate 4-semialdehyde + Orthophosphate + NADP+ <=> 4-Phospho-L-aspartate + NADPH + H+ (R02291, EC 1.2.1.11). Catalysed by aspartate-semialdehyde dehydrogenase: H650_13535.
Step 3: L-Aspartate 4-semialdehyde <=> L-Homoserine. L-Homoserine + NAD+ <=> L-Aspartate 4-semialdehyde + NADH + H+ (R01773, EC 1.1.1.3). Catalysed by bifunctional aspartokinase / homoserine dehydrogenase 1: thrA; bifunctional aspartokinase / homoserine dehydrogenase 2: metL. Alternatively: L-Homoserine + NADP+ <=> L-Aspartate 4-semialdehyde + NADPH + H+ (R01775, EC 1.1.1.3). Catalysed by bifunctional aspartokinase / homoserine dehydrogenase 1: thrA; bifunctional aspartokinase / homoserine dehydrogenase 2: metL.
Step 4: L-Homoserine <=> O-Succinyl-L-homoserine. Succinyl-CoA + L-Homoserine <=> CoA + O-Succinyl-L-homoserine (R01777, EC 2.3.1.46). Catalysed by homoserine O-succinyltransferase/O-acetyltransferase: H650_16645.
Step 5: O-Succinyl-L-homoserine => L-Cystathionine. O-Succinyl-L-homoserine + L-Cysteine <=> L-Cystathionine + Succinate (R03260, EC 2.5.1.48). Catalysed by cystathionine gamma-synthase: H650_15815.
Step 6: From the product of step 3: L-Homoserine => O-Phospho-L-homoserine. ATP + L-Homoserine <=> ADP + O-Phospho-L-homoserine (R01771, EC 2.7.1.39). Catalysed by homoserine kinase: H650_18950.
Step 7: O-Phospho-L-homoserine => L-Cystathionine. Reaction R13363. No gene is listed for this step.
Step 8: L-Cystathionine => L-Homocysteine. L-Cystathionine + H2O <=> L-Homocysteine + Ammonia + Pyruvate (R01286, EC 4.4.1.13). Catalysed by cysteine-S-conjugate beta-lyase: H650_11515; cysteine-S-conjugate beta-lyase: H650_03875.
Step 9: L-Homocysteine => L-Methionine. 5-Methyltetrahydrofolate + L-Homocysteine <=> Tetrahydrofolate + L-Methionine (R00946, EC 2.1.1.13). Catalysed by 5-methyltetrahydrofolate--homocysteine methyltransferase: metH (H650_16685). Alternatively: 5-Methyltetrahydropteroyltri-L-glutamate + L-Homocysteine <=> Tetrahydropteroyltri-L-glutamate + L-Methionine (R04405, EC 2.1.1.14). Catalysed by 5-methyltetrahydropteroyltriglutamate--homocysteine methyltransferase: H650_16275.

Reaction sequence 3
Step 1: L-Serine <=> O-Acetyl-L-serine. L-Serine + Acetyl-CoA <=> O-Acetyl-L-serine + CoA (R00586, EC 2.3.1.30). Catalysed by serine O-acetyltransferase: cysE (H650_14390).
Step 2: O-Acetyl-L-serine + Hydrogen sulfide => L-Cysteine. O-Acetyl-L-serine + Hydrogen sulfide <=> L-Cysteine + Acetate (R00897, EC 2.5.1.47). Catalysed by cysteine synthase: H650_07995.

Reaction sequence 4
Step 1: L-Serine + L-Homocysteine => L-Cystathionine. L-Serine + L-Homocysteine <=> L-Cystathionine + H2O (R01290, EC 4.2.1.22). Catalysed by cystathionine beta-synthase: H650_10520.
Step 2: L-Cystathionine <=> L-Cysteine. L-Cystathionine + H2O <=> L-Cysteine + Ammonia + 2-Oxobutanoate (R01001, EC 4.4.1.1). Catalysed by cystathionine gamma-lyase: H650_10525.

Reaction sequence 5 (genes listed for only part of it)
Step 1: L-Methionine => S-Adenosyl-L-methionine. Reaction R00177 (H650_10950), as in step 1 of reaction sequence 1.
Step 2: S-Adenosyl-L-methionine => S-Adenosyl-L-homocysteine. Reaction R10404. No gene is listed for this step.
Step 3: S-Adenosyl-L-homocysteine => S-Ribosyl-L-homocysteine. S-Adenosyl-L-homocysteine + H2O <=> S-Ribosyl-L-homocysteine + Adenine (R00194, EC 3.2.2.9). Catalysed by adenosylhomocysteine nucleosidase: H650_19585.
Step 4: S-Ribosyl-L-homocysteine => L-Homocysteine. S-Ribosyl-L-homocysteine <=> (S)-4,5-Dihydroxypentane-2,3-dione + L-Homocysteine (R01291, EC 4.4.1.21). Catalysed by S-ribosylhomocysteine lyase: H650_09575.
Step 5: L-Homocysteine => L-Cystathionine. Reaction R10305. No gene is listed for this step.
Step 6: L-Cystathionine <=> L-Cysteine. Reaction R01001 (H650_10525), as in step 2 of reaction sequence 4.

Further reactions
- S-Adenosyl-L-methionine => S-Adenosyl-L-homocysteine. S-Adenosyl-L-methionine + DNA cytosine <=> S-Adenosyl-L-homocysteine + 5-Methylcytosine in DNA (R04858, EC 2.1.1.37). Catalysed by DNA (cytosine-5)-methyltransferase 1: H650_09455.
- 1,2-Dihydroxy-5-(methylthio)pent-1-en-3-one => 3-(Methylthio)propanoate. 1,2-Dihydroxy-5-(methylthio)pent-1-en-3-one + Oxygen <=> 3-(Methylthio)propanoate + Formate + CO (R07363, EC 1.13.11.53). Catalysed by 1,2-dihydroxy-3-keto-5-methylthiopentene dioxygenase: H650_21870.
- L-Homocysteine => L-Methionine. S-Methyl-L-methionine + L-Homocysteine <=> 2 L-Methionine (R11063, EC 2.1.1.10). Catalysed by homocysteine S-methyltransferase: mmuM (H650_24035).
- L-Homoserine => O-Acetyl-L-homoserine. Acetyl-CoA + L-Homoserine <=> CoA + O-Acetyl-L-homoserine (R01776, EC 2.3.1.31). Catalysed by homoserine O-succinyltransferase/O-acetyltransferase: H650_16645.
- O-Acetyl-L-homoserine => L-Homocysteine. O-Acetyl-L-homoserine + Thiosulfate + Thioredoxin + H+ <=> L-Homocysteine + Sulfite + Thioredoxin disulfide + Acetate (R02026). Catalysed by cystathionine gamma-synthase: H650_15815.
- O-Acetyl-L-homoserine => L-Cystathionine. O-Acetyl-L-homoserine + L-Cysteine <=> L-Cystathionine + Acetate (R03217, EC 2.5.1.48). Catalysed by cystathionine gamma-synthase: H650_15815.
- O-Succinyl-L-homoserine => 2-Oxobutanoate. O-Succinyl-L-homoserine + H2O <=> 2-Oxobutanoate + Succinate + Ammonia (R00999, EC 2.5.1.48). Catalysed by cystathionine gamma-synthase: H650_15815.
- 2-Oxobutanoate <=> (S)-2-Aminobutanoate. (S)-2-Aminobutanoate + 2-Oxoglutarate <=> 2-Oxobutanoate + L-Glutamate (R10991, EC 2.6.1.42). Catalysed by branched-chain amino acid aminotransferase: H650_16010.
- (S)-2-Aminobutanoate => gamma-L-Glutamyl-L-2-aminobutyrate. ATP + L-Glutamate + (S)-2-Aminobutanoate <=> ADP + Orthophosphate + gamma-L-Glutamyl-L-2-aminobutyrate (R10993, EC 6.3.2.2). Catalysed by glutamate---cysteine ligase: H650_09580.
- O-Succinyl-L-homoserine => L-Homocysteine. O-Succinyl-L-homoserine + Hydrogen sulfide <=> L-Homocysteine + Succinate (R01288, EC 2.5.1.48). Catalysed by cystathionine gamma-synthase: H650_15815.
- L-Cysteine <=> Pyruvate. L-Cysteine + H2O <=> Hydrogen sulfide + Pyruvate + Ammonia (R00782, EC 4.4.1.1, 4.4.1.13, 4.4.1.28). Catalysed by cystathionine gamma-lyase: H650_10525; cysteine-S-conjugate beta-lyase: H650_11515; cysteine-S-conjugate beta-lyase: H650_03875; L-cysteine desulfidase: H650_20730.
- 3-Sulfino-L-alanine => 3-Sulfinylpyruvate. 3-Sulfino-L-alanine + 2-Oxoglutarate <=> 3-Sulfinylpyruvate + L-Glutamate (R02619, EC 2.6.1.1). Catalysed by aspartate aminotransferase: H650_23465.
- Mercaptopyruvate => 3-Mercaptolactate. 3-Mercaptolactate + NAD+ <=> Mercaptopyruvate + NADH + H+ (R03104, EC 1.1.1.27). Catalysed by L-lactate dehydrogenase: H650_03395.
- Mercaptopyruvate => Pyruvate. Mercaptopyruvate + Thioredoxin <=> Hydrogen sulfide + Pyruvate + Thioredoxin disulfide (R03105, EC 2.8.1.2). Catalysed by thiosulfate/3-mercaptopyruvate sulfurtransferase: sseA (H650_08420).
- L-Cysteine <=> Mercaptopyruvate. L-Cysteine + 2-Oxoglutarate <=> Mercaptopyruvate + Glutamate (R00896, EC 2.6.1.1). Catalysed by aspartate aminotransferase: H650_23465.
- L-Cysteate <=> 3-Sulfopyruvate. L-Cysteate + 2-Oxoglutarate <=> 3-Sulfopyruvate + L-Glutamate (R02433, EC 2.6.1.1). Catalysed by aspartate aminotransferase: H650_23465.
- L-Cysteine <=> D-Cysteine (R00903, EC 5.1.1.10). Catalysed by amino-acid racemase: H650_10440.
- D-Cysteine => Pyruvate. D-Cysteine + H2O <=> Hydrogen sulfide + Ammonia + Pyruvate (R01874, EC 4.4.1.15). Catalysed by D-cysteine desulfhydrase: H650_05350.
- L-Cystine => Thiocysteine. L-Cystine + H2O <=> Pyruvate + Ammonia + Thiocysteine (R02408, EC 4.4.1.1, 4.4.1.13). Catalysed by cystathionine gamma-lyase: H650_10525; cysteine-S-conjugate beta-lyase: H650_11515; cysteine-S-conjugate beta-lyase: H650_03875.
- L-Serine => Dehydroalanine. L-Serine <=> Dehydroalanine + H2O (R00590, EC 4.3.1.17). Catalysed by L-serine dehydratase: H650_04790, H650_19925.
- O-Phospho-L-serine <=> 3-Phosphonooxypyruvate. O-Phospho-L-serine + 2-Oxoglutarate <=> 3-Phosphonooxypyruvate + L-Glutamate (R04173, EC 2.6.1.52). Catalysed by phosphoserine aminotransferase: H650_23365.
- 3-Phosphonooxypyruvate <=> 3-Phospho-D-glycerate. 3-Phospho-D-glycerate + NAD+ <=> 3-Phosphonooxypyruvate + NADH + H+ (R01513, EC 1.1.1.95). Catalysed by D-3-phosphoglycerate dehydrogenase / 2-oxoglutarate reductase: H650_10880, H650_23965.
- O-Phospho-L-serine => L-Cysteine. O-Phospho-L-serine + Hydrogen sulfide <=> L-Cysteine + Orthophosphate (R07274, EC 2.5.1.47). Catalysed by cysteine synthase: H650_07995.
- O-Acetyl-L-serine => S-Sulfo-L-cysteine. O-Acetyl-L-serine + Thiosulfate <=> S-Sulfo-L-cysteine + Acetate (R03132, EC 2.5.1.144). Catalysed by S-sulfo-L-cysteine synthase (O-acetyl-L-serine-dependent): H650_08020.
- L-Methionine S-oxide => L-Methionine. L-Methionine + Thioredoxin disulfide + H2O <=> L-Methionine S-oxide + Thioredoxin (R02025, EC 1.8.4.14). Catalysed by L-methionine (R)-S-oxide reductase: H650_04885.
- (2R)-3-Sulfolactate <=> 3-Sulfopyruvate. (2R)-3-Sulfolactate + NAD+ <=> 3-Sulfopyruvate + NADH + H+ (R07136, EC 1.1.1.37). Catalysed by malate dehydrogenase: H650_12645.

Name of this pathway: Cysteine and methionine metabolism - Enterobacter sp. R4-368
KEGG pathway enr00270
Class: Metabolism > Amino acid metabolism

Modules complete in this genome
- Cysteine biosynthesis, serine => cysteine (M00021)
- Methionine salvage pathway (M00034)
- Cysteine biosynthesis, homocysteine + serine => cysteine (M00338)
- Methionine biosynthesis, aspartate => homoserine => methionine (M00017)
